Fluorobenzoate degradation - Legionella pneumophila Lens (serogroup 1)
KEGG pathway lpf00364
Organism: Legionella pneumophila Lens (serogroup 1) (Prokaryotes > Bacteria > other Gammaproteobacteria > Legionella)
Projected from a reference pathway through KEGG orthologs, so not all of it need apply to this organism.
Class: Metabolism > Xenobiotics biodegradation and metabolism

Reactions:
  5-Fluoromuconolactone => 2-Maleylacetate. 5-Fluoromuconolactone + H2O <=> 2-Maleylacetate + Hydrofluoric acid (R08120, EC 3.1.1.45). Catalysed by carboxymethylenebutenolidase: lpl1391.
  4-Fluoromuconolactone => 2-Maleylacetate. 4-Fluoromuconolactone + H2O <=> 2-Maleylacetate + Hydrofluoric acid (R08121, EC 3.1.1.45). Catalysed by carboxymethylenebutenolidase: lpl1391.

Compounds on the reference map, across all species:
Catechol; 2-Maleylacetate; 2-Chlorobenzoate; 2-Fluorobenzoate; 3-Fluorobenzoate; 4-Chlorobenzoate; 4-Fluorobenzoate; 4-Fluorobenzoyl-CoA; 4-Hydroxybenzoyl-CoA; 3,5-Dibromo-4-hydroxybenzoate; Bromoxynil; 4-Chlorobenzoyl-CoA; 2,4-Dichlorobenzoate; 2,4-Dichlorobenzoyl-CoA; Fluorobenzene; 3,5-Dibromo-4-hydroxybenzamide; 2,6-Dibromophenol; 2,6-Dibromohydroquinone; 2-Bromomaleylacetate; 3-Fluorocatechol; 4-Fluorocatechol; 3-Fluoro-cis,cis-muconate; 2-Fluoro-cis,cis-muconate; 4-Fluoromuconolactone; 5-Fluoromuconolactone; 3-Fluorocyclohexadiene-cis,cis-1,2-diol-1-carboxylate; 5-Fluorocyclohexadiene-cis,cis-1,2-diol-1-carboxylate; 4-Fluorocyclohexadiene-cis,cis-1,2-diol-1-carboxylate; 6-Fluorocyclohexadiene-cis,cis-1,2-diol-1-carboxylate; 2-Fluorocyclohexadiene-cis,cis-1,2-diol-1-carboxylate; 4-Fluorocyclohexadiene-cis,cis-1,2-diol; 1-Fluorocyclohexadiene-cis,cis-1,2-diol

Related pathways:
  Benzoate degradation
